Cholesterol metabolism in Pseudomonas aeruginosa XMG
Subsystem of AGORA2 Pseudomonas aeruginosa XMG, a genome-scale metabolic model of Pseudomonas aeruginosa XMG, version 2.01. It holds 4 reactions and 4 genes.
Reactions are grouped by the subsystem they have in other AGORA2 strains.

1. Dimethylallyltranstransferase, EC 2.5.1.1
   Dimethylallyl diphosphate + Isopentenyl diphosphate → Geranyl diphosphate + Diphosphate  (cytoplasm)
   Genes: unknown gene and W9W_RS0124840 and unknown genes

2. Geranyltranstransferase, EC 2.5.1.10
   Geranyl diphosphate + Isopentenyl diphosphate → Farnesyl diphosphate + Diphosphate  (cytoplasm)
   Genes: unknown genes and W9W_RS0124840 and unknown gene) or W9W_RS0124840

3. Farnesyltranstransferase (Trans, Trans, Cis-Geranylgeranyl Diphosphate-Generating), EC 2.5.1.-
   Farnesyl diphosphate + Isopentenyl diphosphate → Diphosphate + trans,trans,cis-Geranylgeranyl diphosphate  (cytoplasm)
   Genes: W9W_RS0119615

4. (S)-2,3-epoxysqualene synthase, EC 5.4.99.7
   lanosterol → (S)-2,3-epoxysqualene  (cytoplasm)
   Genes: W9W_RS0112700 or WP_017001921.1

Genes: W9W_RS0124840, W9W_RS0119615, W9W_RS0112700, WP_017001921.1